A KEGG organism pathway
Organism: Enterobacter cloacae GGT036 (Prokaryotes > Bacteria > Enterobacteria > Enterobacter)
The steps and any description are KEGG's general ones. This genome's genes are matched to them by orthology.

## Reaction sequence 1
(1) UDP-glucose => UDP-glucuronate. UDP-glucose + H2O + 2 NAD+ <=> UDP-glucuronate + 2 NADH + 2 H+ (R00286, EC 1.1.1.22). Catalysed by UDPglucose 6-dehydrogenase: EC036_29180.
(2) UDP-glucuronate => UDP-L-Ara4O. UDP-glucuronate + NAD+ <=> UDP-L-Ara4O + CO2 + NADH + H+ (R07658, EC 1.1.1.305). Catalysed by UDP-4-amino-4-deoxy-L-arabinose formyltransferase / UDP-glucuronic acid dehydrogenase (UDP-4-keto-hexauronic acid decarboxylating): EC036_42110.
(3) UDP-L-Ara4O => UDP-L-Ara4N. UDP-L-Ara4O + L-Glutamate <=> UDP-L-Ara4N + 2-Oxoglutarate (R07659, EC 2.6.1.87). Catalysed by UDP-4-amino-4-deoxy-L-arabinose-oxoglutarate aminotransferase: EC036_42130.
(4) UDP-L-Ara4N => UDP-L-Ara4FN. 10-Formyltetrahydrofolate + UDP-L-Ara4N <=> Tetrahydrofolate + UDP-L-Ara4FN (R07660, EC 2.1.2.13). Catalysed by UDP-4-amino-4-deoxy-L-arabinose formyltransferase / UDP-glucuronic acid dehydrogenase (UDP-4-keto-hexauronic acid decarboxylating): EC036_42110.
(5) UDP-L-Ara4FN => Undecaprenyl phosphate alpha-L-Ara4FN. UDP-L-Ara4FN + di-trans,poly-cis-Undecaprenyl phosphate <=> Undecaprenyl phosphate alpha-L-Ara4FN + UDP (R07661, EC 2.4.2.53). Catalysed by undecaprenyl-phosphate 4-deoxy-4-formamido-L-arabinose transferase: EC036_42120.
(6) Undecaprenyl phosphate alpha-L-Ara4FN => Undecaprenyl phosphate alpha-L-Ara4N. Undecaprenyl phosphate alpha-L-Ara4FN + H2O <=> Undecaprenyl phosphate alpha-L-Ara4N + Formate (R07662, EC 3.5.1.-). Catalysed by undecaprenyl phosphate-alpha-L-ara4FN deformylase: EC036_42100.

## Reaction sequence 2
(1) Sedoheptulose 7-phosphate <=> D-glycero-beta-D-manno-Heptose 7-phosphate (R05645, EC 5.3.1.28). Catalysed by D-sedoheptulose 7-phosphate isomerase: EC036_08540.
(2) D-glycero-beta-D-manno-Heptose 7-phosphate => D-glycero-beta-D-manno-Heptose 1,7-bisphosphate. ATP + D-glycero-beta-D-manno-Heptose 7-phosphate <=> ADP + D-glycero-beta-D-manno-Heptose 1,7-bisphosphate (R05646, EC 2.7.1.167). Catalysed by D-beta-D-heptose 7-phosphate kinase / D-beta-D-heptose 1-phosphate adenosyltransferase: EC036_37740.
(3) D-glycero-beta-D-manno-Heptose 1,7-bisphosphate => D-glycero-beta-D-manno-Heptose 1-phosphate. D-glycero-beta-D-manno-Heptose 1,7-bisphosphate + H2O <=> D-glycero-beta-D-manno-Heptose 1-phosphate + Orthophosphate (R05647, EC 3.1.3.82). Catalysed by D-glycero-D-manno-heptose 1,7-bisphosphate phosphatase: EC036_08300.
(4) D-glycero-beta-D-manno-Heptose 1-phosphate => ADP-D-glycero-beta-D-manno-heptose. ATP + D-glycero-beta-D-manno-Heptose 1-phosphate <=> Diphosphate + ADP-D-glycero-beta-D-manno-heptose (R05644, EC 2.7.7.70). Catalysed by D-beta-D-heptose 7-phosphate kinase / D-beta-D-heptose 1-phosphate adenosyltransferase: EC036_37740.
(5) ADP-D-glycero-beta-D-manno-heptose <=> ADP-L-glycero-beta-D-manno-heptose (R05176, EC 5.1.3.20). Catalysed by ADP-L-glycero-D-manno-heptose 6-epimerase: EC036_01390.

## Reaction sequence 3
(1) D-Ribulose 5-phosphate <=> D-Arabinose 5-phosphate. D-Arabinose 5-phosphate <=> D-Ribulose 5-phosphate (R01530, EC 5.3.1.13). Catalysed by arabinose-5-phosphate isomerase: EC036_39570.
(2) D-Arabinose 5-phosphate => 3-Deoxy-D-manno-octulosonate 8-phosphate. 3-Deoxy-D-manno-octulosonate 8-phosphate + Orthophosphate <=> Phosphoenolpyruvate + D-Arabinose 5-phosphate + H2O (R03254, EC 2.5.1.55). Catalysed by 2-dehydro-3-deoxyphosphooctonate aldolase (KDO 8-P synthase): EC036_25730.
(3) 3-Deoxy-D-manno-octulosonate 8-phosphate => 3-Deoxy-D-manno-octulosonate. 3-Deoxy-D-manno-octulosonate 8-phosphate + H2O <=> 3-Deoxy-D-manno-octulosonate + Orthophosphate (R03350, EC 3.1.3.45). Catalysed by 3-deoxy-D-manno-octulosonate 8-phosphate phosphatase (KDO 8-P phosphatase): EC036_39580.
(4) 3-Deoxy-D-manno-octulosonate => CMP-3-deoxy-D-manno-octulosonate. CTP + 3-Deoxy-D-manno-octulosonate <=> Diphosphate + CMP-3-deoxy-D-manno-octulosonate (R03351, EC 2.7.7.38). Catalysed by 3-deoxy-manno-octulosonate cytidylyltransferase (CMP-KDO synthetase): EC036_14770.

## Reaction sequence 4
(1) D-Glucose 1-phosphate => dTDP-glucose. dTTP + D-Glucose 1-phosphate <=> Diphosphate + dTDP-glucose (R02328, EC 2.7.7.24). Catalysed by glucose-1-phosphate thymidylyltransferase: EC036_29260.
(2) dTDP-glucose => dTDP-4-oxo-6-deoxy-D-glucose. dTDP-glucose <=> dTDP-4-oxo-6-deoxy-D-glucose + H2O (R06513, EC 4.2.1.46). Catalysed by dTDP-glucose 4,6-dehydratase: EC036_29280.
(3) dTDP-4-oxo-6-deoxy-D-glucose <=> dTDP-4-dehydro-beta-L-rhamnose (R06514, EC 5.1.3.13). Catalysed by dTDP-4-dehydrorhamnose 3,5-epimerase: EC036_29250.
(4) dTDP-4-dehydro-beta-L-rhamnose => dTDP-L-rhamnose. dTDP-L-rhamnose + NADP+ <=> dTDP-4-dehydro-beta-L-rhamnose + NADPH + H+ (R02777, EC 1.1.1.133). Catalysed by dTDP-4-dehydrorhamnose reductase: EC036_29270.

## Reaction sequence 5
(1) D-Glucose 1-phosphate => dTDP-glucose. Reaction R02328 (EC036_29260), as in step 1 of reaction sequence 4.
(2) dTDP-glucose => dTDP-4-oxo-6-deoxy-D-glucose. Reaction R06513 (EC036_29280), as in step 2 of reaction sequence 4.
(3) dTDP-4-oxo-6-deoxy-D-glucose => dTDP-4-amino-4,6-dideoxy-D-galactose. dTDP-4-amino-4,6-dideoxy-D-galactose + 2-Oxoglutarate <=> dTDP-4-oxo-6-deoxy-D-glucose + L-Glutamate (R04438, EC 2.6.1.59). Catalysed by dTDP-4-amino-4,6-dideoxygalactose transaminase: EC036_43020.
(4) dTDP-4-amino-4,6-dideoxy-D-galactose => dTDP-4-acetamido-4,6-dideoxy-alpha-D-galactose. Acetyl-CoA + dTDP-4-amino-4,6-dideoxy-D-galactose <=> CoA + dTDP-4-acetamido-4,6-dideoxy-alpha-D-galactose (R10142, EC 2.3.1.210). Catalysed by dTDP-4-amino-4,6-dideoxy-D-galactose acyltransferase: EC036_43030.

## Reaction sequence 6
(1) GDP-mannose => GDP-4-dehydro-6-deoxy-D-mannose. GDP-mannose <=> GDP-4-dehydro-6-deoxy-D-mannose + H2O (R00888, EC 4.2.1.47). Catalysed by GDPmannose 4,6-dehydratase: EC036_29400.
(2) GDP-4-dehydro-6-deoxy-D-mannose => GDP-L-fucose. GDP-L-fucose + NADP+ <=> GDP-4-dehydro-6-deoxy-D-mannose + NADPH + H+ (R05692, EC 1.1.1.271). Catalysed by GDP-L-fucose synthase: EC036_29390.

## Reaction sequence 7
(1) UDP-N-acetyl-alpha-D-glucosamine <=> UDP-N-acetyl-D-mannosamine (R00420, EC 5.1.3.14). Catalysed by UDP-N-acetylglucosamine 2-epimerase (non-hydrolysing): EC036_43050.
(2) UDP-N-acetyl-D-mannosamine => UDP-N-acetyl-D-mannosaminouronate. UDP-N-acetyl-D-mannosamine + 2 NAD+ + H2O <=> UDP-N-acetyl-D-mannosaminouronate + 2 NADH + 2 H+ (R03317, EC 1.1.1.336). Catalysed by UDP-N-acetyl-D-mannosaminuronic acid dehydrogenase: EC036_43040.

## Reaction sequence 8 (genes listed for only part of it)
(1) Sedoheptulose 7-phosphate <=> D-glycero-alpha-D-manno-Heptose 7-phosphate (R09769, EC 5.3.1.28). Catalysed by D-sedoheptulose 7-phosphate isomerase: EC036_08540.
(2) D-glycero-alpha-D-manno-Heptose 7-phosphate => D-glycero-alpha-D-manno-Heptose 1,7-bisphosphate. Reaction R09770. No gene is listed for this step.
(3) D-glycero-alpha-D-manno-Heptose 1,7-bisphosphate => D-glycero-alpha-D-manno-Heptose 1-phosphate. D-glycero-alpha-D-manno-Heptose 1,7-bisphosphate + H2O <=> D-glycero-alpha-D-manno-Heptose 1-phosphate + Orthophosphate (R09771, EC 3.1.3.83). Catalysed by D-glycero-D-manno-heptose 1,7-bisphosphate phosphatase: EC036_08300.
(4) D-glycero-alpha-D-manno-Heptose 1-phosphate => GDP-D-glycero-alpha-D-manno-heptose. Reaction R09772. No gene is listed for this step.

## Further reactions
D-Mannose 1-phosphate <=> GDP-mannose. GTP + D-Mannose 1-phosphate <=> Diphosphate + GDP-mannose (R00885, EC 2.7.7.13). Catalysed by mannose-1-phosphate guanylyltransferase: EC036_29360.
D-Glucose 1-phosphate <=> UDP-glucose. UTP + D-Glucose 1-phosphate <=> Diphosphate + UDP-glucose (R00289, EC 2.7.7.9). Catalysed by UTP--glucose-1-phosphate uridylyltransferase: EC036_25450, EC036_29290.
N-Acetyl-alpha-D-glucosamine 1-phosphate => UDP-N-acetyl-alpha-D-glucosamine. UTP + N-Acetyl-alpha-D-glucosamine 1-phosphate <=> Diphosphate + UDP-N-acetyl-alpha-D-glucosamine (R00416, EC 2.7.7.23). Catalysed by bifunctional UDP-N-acetylglucosamine pyrophosphorylase / glucosamine-1-phosphate N-acetyltransferase: EC036_44530.

This pathway is O-Antigen nucleotide sugar biosynthesis - Enterobacter cloacae GGT036.
KEGG pathway eclg00541
Class: Metabolism > Glycan biosynthesis and metabolism

## Modules complete in this genome
CMP-KDO biosynthesis, ribulose-5P => CMP-KDO (M00063)
ADP-LDmanHep biosynthesis, sedoheptulose-7P => ADP-LDmanHep (M00064)
Und-P-alpha-L-Ara4N biosynthesis, UDP-Glc => UDP-L-Ara4FN => Und-P-alpha-L-Ara4N (M00761)
dTDP-L-Rha biosynthesis, Glc-1P => dTDP-L-Rha (M00793)
GDP-L-Fuc biosynthesis, GDP-Man => GDP-L-Fuc (M01016)
UDP-ManNAcA biosynthesis, UDP-GlcNAc => UDP-ManNAcA (M01014)
dTDP-D-Fuc4NAc biosynthesis, Glc-1P => dTDP-D-Fuc4NAc (M01025)
